A KEGG organism pathway
Organism: Burkholderia thailandensis E264 (Prokaryotes > Bacteria > Betaproteobacteria > Burkholderia)
Genes are placed on KEGG's reference pathway by orthology. The organism may not use every step.

Reactions:
Homogentisate => 4-Maleylacetoacetate. Homogentisate + Oxygen <=> 4-Maleylacetoacetate (R02519, EC 1.13.11.5). Catalysed by homogentisate 1,2-dioxygenase: hmgA (BTH_I1397).
4-Maleylacetoacetate <=> 4-Fumarylacetoacetate (R03181, EC 5.2.1.2). Catalysed by maleylacetoacetate isomerase: maiA (BTH_I0465).
4-Fumarylacetoacetate => Fumarate + Acetoacetate. Acetoacetate + Fumarate <=> 4-Fumarylacetoacetate + H2O (R01364, EC 3.7.1.2). Catalysed by fumarylacetoacetase: fahA (BTH_I1398); fumarylacetoacetate (FAA) hydrolase: BTH_I0362.
Acrylamide => Acrylic acid. Acrylic acid + Ammonia <=> Acrylamide + H2O (R05551, EC 3.5.1.4). Catalysed by amidase: BTH_I1032, BTH_I3161, BTH_II0320, BTH_II0721, BTH_II1476, BTH_II1486, BTH_II2331.
Phenylacetaldehyde => Phenylacetic acid. Phenylacetaldehyde + NAD+ + H2O <=> Phenylacetic acid + NADH + H+ (R02536, EC 1.2.1.39). Catalysed by phenylacetaldehyde dehydrogenase: BTH_I0050, pad (BTH_II0330), BTH_II1537.
2-Phenylacetamide => Phenylacetic acid. 2-Phenylacetamide + H2O <=> Phenylacetic acid + Ammonia (R02540, EC 3.5.1.4). Catalysed by amidase: BTH_I1032, BTH_I3161, BTH_II0320, BTH_II0721, BTH_II1476, BTH_II1486, BTH_II2331.

Name of this pathway: Styrene degradation - Burkholderia thailandensis E264
KEGG pathway bte00643
Class: Metabolism > Xenobiotics biodegradation and metabolism
